Nicotinate and nicotinamide metabolism in Streptosporangium roseum DSM 43021
Subsystem of KBase model GCF_000024865.1, a genome-scale metabolic model of Streptosporangium roseum DSM 43021. It holds 14 reactions and 16 genes.
The model file names no subsystems; reactions are grouped by the subsystem or pathway that their identifiers have in BiGG, VMH, KEGG or MetaCyc, so a group may be only a fragment of its pathway.

reaction | equation | compartment | EC | gene rule | PMID
rxn01670_c0: Nicotinamide ribonucleotide phosphohydrolase | H2O + Nicotinamide ribonucleotide → Phosphate + N-Ribosylnicotinamide | cytosol | 3.1.3.5 | SROS_RS01240 and SROS_RS15920 and SROS_RS04255 | -
rxn01646_c0: N-Ribosylnicotinamide:orthophosphate ribosyltransferase | Phosphate + N-Ribosylnicotinamide ⇌ H+ + Nicotinamide + Ribose 1-phosphate | cytosol | 2.4.2.1 | SROS_RS06165 | -
rxn00938_c0: Nicotinamide amidohydrolase | H2O + Nicotinamide → NH3 + Niacin | cytosol | 3.5.1.19, 3.5.1.4 | SROS_RS08285 and SROS_RS22905 | -
rxn01647_c0: Nicotinate D-ribonucleoside:orthophosphate ribosyltransferase | Phosphate + Nicotinate D-ribonucleoside ⇌ H+ + Niacin + Ribose 1-phosphate | cytosol | 2.4.2.1 | SROS_RS06165 | -
rxn01265_c0: Nicotinate D-ribonucleotide:diphosphate phosphoribosyltransferase | PPi + Nicotinate ribonucleotide ⇌ PRPP + Niacin | cytosol | 2.4.2.11 | SROS_RS08290 | -
rxn02402_c0: Nicotinate-nucleotide:pyrophosphate phosphoribosyltransferase (carboxylating) | H+ + PRPP + Quinolinate → CO2 + PPi + Nicotinate ribonucleotide | cytosol | 2.4.2.19 | SROS_RS22945 | -
rxn02400_c0: Nicotinate D-ribonucleotide phosphohydrolase | H2O + Nicotinate ribonucleotide → Phosphate + Nicotinate D-ribonucleoside | cytosol | 3.1.3.5 | SROS_RS01240 and SROS_RS15920 and SROS_RS04255 | -
rxn02155_c0: ATP:nicotinamide-nucleotide adenylyltransferase | ATP + Nicotinate ribonucleotide ⇌ PPi + Deamido-NAD | cytosol | 2.7.7.1, 2.7.7.18 | SROS_RS34995 | -
rxn00190_c0: Deamido-NAD+:L-glutamine amido-ligase (AMP-forming) | H2O + ATP + L-Glutamine + Deamido-NAD → NAD + PPi + AMP + L-Glutamate + 2 H+ | cytosol | 6.3.5.1 | SROS_RS12600 | -
rxn00138_c0: deamido-NAD+:ammonia ligase (AMP-forming) | ATP + NH3 + Deamido-NAD → NAD + PPi + AMP + 2 H+ | cytosol | 6.3.1.5, 6.3.5.1 | SROS_RS12600 and SROS_RS17520 | -
rxn00083_c0: NADPH:NAD+ oxidoreductase (B-specific) | NAD + NADPH ⇌ NADH + NADP | cytosol | 1.6.1.1, 1.6.1.2, 1.6.1.3 | SROS_RS30535 | -
rxn00077_c0: ATP:NAD+ 2'-phosphotransferase | ATP + NAD ⇌ NADP + ADP + H+ | cytosol | 2.7.1.23 | SROS_RS33365 and SROS_RS29210 | -
rxn00338_c0: L-aspartate:oxygen oxidoreductase | O2 + L-Aspartate → H2O2 + H+ + Iminoaspartate | cytosol | 1.4.3.16 | SROS_RS44215 | -
rxn02988_c0: glycerone phosphate:iminosuccinate alkyltransferase (cyclizing) | Glycerone-phosphate + Iminoaspartate → 2 H2O + Phosphate + Quinolinate | cytosol | 2.5.1.72 | SROS_RS12900 | -

Genes: SROS_RS12900, SROS_RS01240, SROS_RS15920, SROS_RS04255, SROS_RS12600, SROS_RS22945, SROS_RS08285, SROS_RS22905, SROS_RS34995, SROS_RS06165, SROS_RS30535, SROS_RS08290, SROS_RS33365, SROS_RS29210, SROS_RS44215, SROS_RS17520